SRR9220106.asm1 (Gibbons-Lab/2021_microbiome_course_data): Alternate Carbon and Nitrogen source, D Amino acids Metabolism
Organism: an organism or community that the file does not name
9 reactions and 2 genes.
The model file names no subsystems; reactions are grouped by the subsystem or pathway that their identifiers have in BiGG, VMH, KEGG or MetaCyc, so a group may be only a fragment of its pathway.

1. D Amino acid dehydrogenase  val D
   FAD + H2O + D Valine + 2 H+ -> 3-Methyl-2-oxobutanoate + FADH2 + Ammonium  (cytosol)
   Genes: k141_141_29

2. D Amino acid dehydrogenase  arg D
   D-Arginine + FAD + H2O -> 2-Oxoarginine + FADH2 + Ammonium  (cytosol)
   Genes: k141_141_29

3. D Amino acid dehydrogenase  orn D
   FAD + H2O + D-Ornithine -> 5-Amino-2-oxopentanoate + FADH2 + Ammonium  (cytosol)
   Genes: k141_141_29

4. D Amino acid dehydrogenase  pro D
   FAD + D-Proline -> 1-Pyrroline-2-carboxylate + FADH2  (cytosol)
   Genes: k141_141_29

5. Delta1 piperideine 2 carboxylate reductase
   1-Pyrroline-2-carboxylate + 2 H+ + NADPH -> NADP+ + L-Proline  (cytosol)

6. D Amino acid dehydrogenase  ser D
   FAD + H2O + D-Serine -> FADH2 + Hydroxypyruvate + Ammonium  (cytosol)
   Genes: k141_141_29

7. Cysteine racemase
   L-Cysteine <-> D-Cysteine  (cytosol)
   Genes: k141_217_249

8. Methionine racemase
   L-Methionine <-> D-Methionine  (cytosol)
   Genes: k141_217_249

9. D Amino acid dehydrogenase  D met
   FAD + H2O + D-Methionine -> 2-keto-4-methylthiobutyrate + FADH2 + Ammonium  (cytosol)
   Genes: k141_141_29

Genes: k141_141_29, k141_217_249